pyrimidine deoxyribonucleotides de novo biosynthesis IV in an organism or community that the file does not name
Subsystem of output_orthofinder_from_UTI89 (PaulineGHG/aucomana), a genome-scale metabolic model of an organism or community that the file does not name. It holds 6 reactions and 10 genes.

- H2O + CTP => H+ + phosphate + CDP in the cytosol. HAM1-like protein, encoded by ECIAI1_3087.
- CDP + a reduced thioredoxin => dCDP + an oxidized thioredoxin + H2O in the cytosol. ribonucleoside diphosphate reductase 1, encoded by (ECIAI1_2771) or (ECIAI1_2312) or (ECIAI1_2772) or (ECIAI1_2313).
- dCDP + ATP => dCTP + ADP in the cytosol. nucleoside diphosphate kinase, encoded by ECIAI1_2570.
- a 5,10-methylenetetrahydrofolate + dUMP => dTMP + a 7,8-dihydrofolate in the cytosol. thymidylate synthetase, encoded by (ECIAI1_2935) or (ECIAI1_4041).
- ATP + dTMP => ADP + dTDP in the cytosol. putative thymidylate kinase, encoded by (ECIAI1_1133) or (ECIAI1_1132).
- dTDP + ATP => dTTP + ADP in the cytosol. nucleoside diphosphate kinase, encoded by ECIAI1_2570.